AGORA2 Citrobacter sp L17, a genome-scale metabolic model of Citrobacter sp L17: subsystems with one or two reactions

Carbon fixation pathways in prokaryotes
1. 3-Hydroxypropionyl-CoA hydro-lyase (3HPCOAHL)
   3-hydroxypropanoyl-CoA(4-) <-> Water + acryloyl-CoA(4-)  (cytosol)
   Genes: B397_RS12950 or B397_RS09685

Aminobenzoate degradation
1. 4-Nitrophenyl phosphate phosphohydrolase (4NTPPH2), EC 3.1.3.1, 3.1.3.2, 3.1.3.41
   4-nitrophenyl phosphate(2-) + Water -> proton + hydrogenphosphate + 4-Hydroxynitrobenzene, p-Nitrophenol  (cytosol)
   Genes: B397_RS13920
2. Acylamide aminohydrolase (BZAMAH), EC 3.5.1.4
   Benzamide + Water -> benzoate + Ammonium  (cytosol)
   Genes: B397_RS10830

Beta-alanine metabolism
1. Aminobutyraldehyde Dehydrogenase (ABUTD), EC 1.2.1.-, 1.2.1.19, 1.2.1.3
   4-Aminobutanal + Water + Nicotinamide adenine dinucleotide -> 4-Aminobutanoate + 2 proton + Nicotinamide adenine dinucleotide - reduced  (cytosol)
   Genes: B397_RS06450 or B397_RS18245
2. Aspartate 1-Decarboxylase (ASP1DC), EC 4.1.1.11, 4.1.1.15
   L-aspartate + proton -> beta-alanine + Carbon dioxide  (cytosol)
   Genes: B397_RS19680

Transport, extracellular
1. Benzamide diffusion extracellular to periplasm (BZAMtex)
   Benzamide [extracellular space] <-> Benzamide [periplasm]

Benzoate degradation
1. 4-carboxymuconolactone decarboxylase (CMLDC), EC 4.1.1.44
   2-Carboxy-2,5-dihydro-5-oxofuran-2-acetate + proton -> 5-Oxo-4,5-dihydrofuran-2-acetate + Carbon dioxide  (cytosol)
   Genes: B397_RS17920 or B397_RS12460

Biosynthesis of siderophore group nonribosomal peptides
1. isochorismatase (ICHORT), EC 3.3.2.1
   Water + Isochorismate -> 2,3-Dihydro-2,3-dihydroxybenzoate + Pyruvate  (cytosol)
   Genes: B397_RS20750
2. 2,3-dihydro-2,3-dihydroxybenzoate dehydrogenase (DHBD), EC 1.3.1.28
   2,3-Dihydro-2,3-dihydroxybenzoate + Nicotinamide adenine dinucleotide <-> 2,3-Dihydroxybenzoate + proton + Nicotinamide adenine dinucleotide - reduced  (cytosol)
   Genes: B397_RS20755

Nucleotide sugar metabolism
1. Glucose-1-Phosphate Thymidylyltransferase (G1PTT), EC 2.7.7.24
   dTTP + D-Glucose 1-phosphate + proton -> dTDP-glucose(2-) + Diphosphate  (cytosol)
   Genes: B397_RS13210
2. DTDPglucose 4, 6-Dehydratase (TDPGDH), EC 4.2.1.46
   dTDP-glucose(2-) -> dTDP-4-dehydro-6-deoxy-alpha-D-glucose(2-) + Water  (cytosol)
   Genes: B397_RS13215 or B397_RS14730

Heparan sulfate degradation
1. B-galactosidase (Lactulose) (GALASE_LACTL)
   Water + Lactulose -> D-Fructose + D-Galactose  (cytosol)
   Genes: 1212820.3.2058_12.peg

tRNA Charging
1. glutamyl-tRNA reductase (GLUTRR), EC 1.2.1.70
   L-Glutamyl-tRNA(Glu) + proton + Nicotinamide adenine dinucleotide phosphate - reduced -> L-Glutamate 1-semialdehyde + Nicotinamide adenine dinucleotide phosphate + tRNA (Glu)  (cytosol)
   Genes: B397_RS17080
2. Glutamyl-tRNA synthetase (GLUTRS), EC 6.1.1.17
   ATP + L-glutamate + tRNA (Glu) -> AMP + L-Glutamyl-tRNA(Glu) + Diphosphate  (cytosol)
   Genes: B397_RS08560

Miscellaneous
1. Carboxylic Acid Dissociation (H2CO3D), EC 4.2.1.1
   Carbon dioxide + Water <-> proton + Bicarbonate  (cytosol)
   Genes: B397_RS16355 or B397_RS19655

Squalene and cholesterol synthesis
1. Isopentenyl-Diphosphate D-Isomerase (IPDDI), EC 5.3.3.2
   Isopentenyl diphosphate <-> Dimethylallyl diphosphate  (cytosol)
   Genes: B397_RS08255

Nitrogen metabolism
1. nitric oxide dioxygenase (NODOx), EC 1.14.12.17
   Nicotinamide adenine dinucleotide - reduced + 2 Nitric oxide + 2 O2 -> proton + Nicotinamide adenine dinucleotide + 2 Nitrate  (cytosol)
   Genes: B397_RS09255
2. nitric oxide dioxygenase (NODOy), EC 1.14.12.17
   Nicotinamide adenine dinucleotide phosphate - reduced + 2 Nitric oxide + 2 O2 -> proton + Nicotinamide adenine dinucleotide phosphate + 2 Nitrate  (cytosol)
   Genes: B397_RS09255

Oxidative phosphorylation
1. Inorganic Diphosphatase (PPA), EC 3.6.1.1
   Water + Diphosphate -> proton + 2 hydrogenphosphate  (cytosol)
   Genes: B397_RS18125 or (B397_RS18475 or B397_RS02060)

Lipoate metabolism
1. RE1944 (RE1944C), EC 2.3.1.65
   ATP + Lipoate <-> lipoyl-AMP(1-) + Diphosphate  (cytosol)
   Genes: B397_RS18980 or B397_RS18975

Selenoamino acid metabolism
1. Selenophosphate Synthase (SELNPS), EC 2.7.9.3
   ATP + Water + Selenide -> AMP + hydrogenphosphate + Selenophosphate  (cytosol)
   Genes: B397_RS23665